Galactose Degradation/Leloir Pathway (SMP0426757)

Organism: Dyadobacter fermentans DSM 18053
Category: Metabolite Pathway / Metabolic
Propagated by homology from SMP0000903

Summary:
The degradation of galactose, also known as Leloir pathway, requires 3 main enzymes once Beta-D-galactose has been converted to galactose through an Aldose-1-epimerase. These are: galactokinase , galactose-1-phosphate uridylyltransferase and UDP-glucose 4-epimerase. Beta-D-galactose can be uptaken from the environment through a galactose proton symporter. It can also be produced by lactose degradation involving a lactose permease to uptake lactose from the environment and a beta-galactosidase to turn lactose into Beta-D-galactose. Galactose is degraded through the following process: Beta-D-galactose is introduced into the cytoplasm through a galactose proton symporter, or it can be synthesized from an alpha lactose that is introduced into the cytoplasm through a lactose permease. Alpha lactose interacts with water through a beta-galactosidase resulting in a beta-D-glucose and beta-D-galactose. Beta-D-galactose is isomerized into D-galactose. D-Galactose undergoes phosphorylation through a galactokinase, hence producing galactose 1 phosphate. On the other side of the pathway, a gluose-1-phosphate (product of the interaction of alpha-D-glucose 6-phosphate with a phosphoglucomutase resulting in a alpha-D-glucose-1-phosphate, an isomer of Glucose 1-phosphate, or an isomer of Beta-D-glucose 1-phosphate) interacts with UTP and a hydrogen ion in order to produce a uridine diphosphate glucose. This is followed by the interaction of galactose-1-phosphate with an established amount of uridine diphosphate glucose through a galactose-1-phosphate uridylyltransferase, which in turn output a glucose-1-phosphate and a uridine diphosphate galactose. The glucose -1-phosphate is transformed into a uridine diphosphate glucose through UTP--glucose-1-phosphate uridylyltransferase. The product, uridine diphosphate glucose, can undergo a reversible reaction in which it can be turned into uridine diphosphategalactose through an UDP-glucose 4-epimerase, and so the cycle can keep going as long as more lactose or galactose is imported into the cell.